Phenylalanine metabolism in Methanococcus maripaludis (strain C7 / ATCC BAA-1331)
Subsystem of Path2Models BMID000000141190, a genome-scale metabolic model of Methanococcus maripaludis (strain C7 / ATCC BAA-1331). It holds 6 reactions and 10 genes.
The model assigns no subsystems; reactions are grouped by the KEGG pathway of their KEGG reaction, so a group may be only a fragment of its pathway. Arrows are two-way because the pipeline did not curate directions.

1. Phenylacetate:CoA ligase (MNXR4073_i), EC 6.2.1.-, 6.2.1.30
   diphosphate(3-) + AMP + phenylacetyl-CoA(4-) <-> CoA + ATP + phenylacetate  (intracellular)
   Genes: MmarC7_1160 or MmarC7_1316 or MmarC7_1742 or MetaCyc_GHHL_1199_MONOMER or MetaCyc_GHHL_1356_MONOMER or MetaCyc_GHHL_1789_MONOMER

2. L-Phenylalanine:2-oxoglutarate aminotransferase (MNXR32168_i), EC 2.6.1.1, 2.6.1.24, 2.6.1.42, 2.6.1.5, 2.6.1.57, 2.6.1.58, 2.6.1.60, 2.6.1.7, 2.6.1.9
   2-oxoglutarate + L-phenylalanine <-> keto-phenylpyruvate + L-glutamate  (intracellular)
   Genes: MmarC7_0463 or MmarC7_0325 or MetaCyc_GHHL_785_MONOMER

3. L-phenylalanine:NAD+ oxidoreductase (deaminating) (MNXR7121_i), EC 1.4.1.20, 1.4.1.9
   H2O + NAD(+) + L-phenylalanine <-> H(+) + NADH(2-) + NH4(+) + keto-phenylpyruvate  (intracellular)
   Genes: MmarC7_0325 or MmarC7_0463

4. acetaldehyde:NAD+ oxidoreductase (CoA-acetylating) (MNXR353_i), EC 1.2.1.10
   H(+) + NADH(2-) + acetyl-CoA(4-) <-> CoA + acetaldehyde + NAD(+)  (intracellular)
   Genes: MetaCyc_GHHL_740_MONOMER

5. L-Phenylalanine:oxygen oxidoreductase (deaminating) (MNXR10200_i), EC 1.4.3.2
   H2O + dioxygen + L-phenylalanine <-> NH4(+) + keto-phenylpyruvate + hydrogen peroxide  (intracellular)
   Genes: MmarC7_0325 or MmarC7_0463

6. L-phenylalanine:pyruvate aminotransferase (MNXR8072_i), EC 2.6.1.58
   pyruvate + L-phenylalanine <-> keto-phenylpyruvate + L-alanine zwitterion  (intracellular)
   Genes: MmarC7_0325 or MmarC7_0463